One subsystem of 1952106.0 (lanl/friendlyNets), a genome-scale metabolic model of Lachnospiraceae bacterium UBA5899: 18 reactions and 18 genes.
The model file names no subsystems; reactions are grouped by the subsystem or pathway that their identifiers have in BiGG, VMH, KEGG or MetaCyc, so a group may be only a fragment of its pathway.

- Shikimate + ATP -> 3-phosphoshikimate + ADP + H+ in the cytosol. ATP:shikimate 3-phosphotransferase (EC 2.7.1.71), encoded by MCX4267946.1 or MCX4268773.1.
- Phosphoenolpyruvate + 3-phosphoshikimate <-> Phosphate + 5-O--1-Carboxyvinyl-3-phosphoshikimate in the cytosol. Phosphoenolpyruvate:3-phosphoshikimate 5-O-(1-carboxyvinyl)-transferase (EC 2.5.1.19), encoded by MCX4269198.1.
- 5-O--1-Carboxyvinyl-3-phosphoshikimate -> Phosphate + Chorismate in the cytosol. 5-O-(1-Carboxyvinyl)-3-phosphoshikimate phosphate-lyase (chorismate-forming) (EC 4.2.3.5), encoded by MCX4269524.1.
- Chorismate + L-Glutamine -> Anthranilate + Pyruvate + L-Glutamate + H+ in the cytosol. Chorismate pyruvate-lyase (amino-accepting) (EC 4.1.3.27), encoded by MCX4267904.1 and MCX4267903.1.
- Anthranilate + PRPP -> PPi + H+ + N-5-phosphoribosyl-anthranilate in the cytosol. N-(5-Phospho-D-ribosyl)anthranilate:pyrophosphate phosphoribosyl-transferase (EC 2.4.2.18), encoded by MCX4267902.1.
- N-5-phosphoribosyl-anthranilate <-> 1-(2-carboxyphenylamino)-1-deoxyribulose 5-phosphate in the cytosol. N-(5-Phospho-beta-D-ribosyl)anthranilate ketol-isomerase (EC 5.3.1.24), encoded by MCX4267900.1.
- H+ + 1-(2-carboxyphenylamino)-1-deoxyribulose 5-phosphate -> H2O + CO2 + Indoleglycerol phosphate in the cytosol. 1-(2-Carboxyphenylamino)-1-deoxy-D-ribulose-5-phosphate carboxy-lyase(cyclizing) (EC 4.1.1.48), encoded by MCX4267901.1.
- Indoleglycerol phosphate <-> Glyceraldehyde3-phosphate + indol in the cytosol. (1S,2R)-1-C-(indol-3-yl)glycerol 3-phosphate D-glyceraldehyde-3-phosphate-lyase (EC 4.1.2.8, 4.2.1.20), encoded by MCX4267899.1 and MCX4267898.1.
- L-Serine + indol -> L-Tryptophan + H2O in the cytosol. L-serine hydro-lyase (adding indole; L-tryptophan-forming) (EC 4.2.1.122, 4.2.1.20), encoded by MCX4267899.1 and MCX4267898.1.
- Chorismate -> Prephenate in the cytosol. Chorismate pyruvatemutase (EC 5.4.99.5), encoded by MCX4269097.1 or MCX4269097.1.
- Prephenate + NAD -> p-hydroxyphenylpyruvate + NADH + CO2 in the cytosol. Prephenate:NAD+ oxidoreductase(decarboxylating) (EC 1.3.1.12), encoded by MCX4269198.1 or MCX4269199.1.
- NADP + Prephenate -> NADPH + CO2 + p-hydroxyphenylpyruvate in the cytosol. Prephenate:NADP+ oxidoreductase(decarboxylating) (EC 1.3.1.13), encoded by MCX4269199.1.
- H+ + Prephenate -> Phenylpyruvate + H2O + CO2 in the cytosol. prephenate hydro-lyase (decarboxylating; phenylpyruvate-forming) (EC 4.2.1.51, 4.2.1.91), encoded by MCX4269097.1 or MCX4269097.1.
- NH3 + Chorismate -> H2O + Pyruvate + H+ + Anthranilate in the cytosol. chorismate pyruvate-lyase (amino-accepting; anthranilate-forming) (EC 4.1.3.27), encoded by MCX4267904.1 and MCX4267903.1.
- NADP + Shikimate <-> 3-Dehydroshikimate + NADPH + H+ in the cytosol. Shikimate:NADP+ 3-oxidoreductase (EC 1.1.1.25, 1.1.1.282), encoded by MCX4268772.1.
- H2O + Phosphoenolpyruvate + D-Erythrose4-phosphate -> Phosphate + DAHP in the cytosol. Phosphoenolpyruvate:D-erythrose-4-phosphate C-(1-carboxyvinyl)transferase (phosphate hydrolysing, 2-carboxy-2-oxoethyl-forming) (EC 2.5.1.54, 4.1.2.15), encoded by MCX4269481.1 or MCX4268198.1.
- DAHP -> 5-Dehydroquinate + Phosphate in the cytosol. 2-Dehydro-3-deoxy-D-arabino-heptonate 7-phosphate phosphate-lyase (cyclyzing) (EC 4.2.3.4), encoded by MCX4268207.1.
- 5-Dehydroquinate -> H2O + 3-Dehydroshikimate in the cytosol. 3-Dehydroquinate hydro-lyase (EC 4.2.1.10), encoded by MCX4268694.1.

Genes: MCX4267899.1, MCX4267898.1, MCX4267946.1, MCX4268773.1, MCX4269198.1, MCX4269199.1, MCX4268207.1, MCX4267904.1, MCX4267903.1, MCX4269097.1, MCX4268772.1, MCX4269524.1, MCX4267900.1, MCX4267902.1, MCX4268694.1, MCX4269481.1, MCX4268198.1, MCX4267901.1

Subsystem: Phenylalanine, tyrosine and tryptophan biosynthesis